# Biosynthesis of amino acids - Myxococcus sp. SDU36
KEGG pathway myk01230
Organism: Myxococcus sp. SDU36 (Prokaryotes > Bacteria > Myxococcota > Myxococcus)
Genes are placed on KEGG's reference pathway by orthology. The organism may not use every step.
Only part of this genome's gene assignments is listed here.
Class: Pathway map

Lysine biosynthesis, succinyl-DAP pathway, aspartate => lysine (module M00016, complete in this genome)
Step 1: L-Aspartate => 4-Phospho-L-aspartate. ATP + L-Aspartate <=> ADP + 4-Phospho-L-aspartate (R00480, EC 2.7.2.4). Catalysed by bifunctional aspartokinase / homoserine dehydrogenase 1: thrA (KGD87_00510), thrA (KGD87_31630).
Step 2: 4-Phospho-L-aspartate => L-Aspartate 4-semialdehyde. Reaction R02291.
Step 3: L-Aspartate 4-semialdehyde => (2S,4S)-4-Hydroxy-2,3,4,5-tetrahydrodipicolinate. Reaction R10147.
Step 4: (2S,4S)-4-Hydroxy-2,3,4,5-tetrahydrodipicolinate => 2,3,4,5-Tetrahydrodipicolinate. 2,3,4,5-Tetrahydrodipicolinate + NAD+ + H2O <=> (2S,4S)-4-Hydroxy-2,3,4,5-tetrahydrodipicolinate + NADH + H+ (R04198, EC 1.17.1.8). Catalysed by 4-hydroxy-tetrahydrodipicolinate reductase: dapB (KGD87_18850). Alternatively: 2,3,4,5-Tetrahydrodipicolinate + NADP+ + H2O <=> (2S,4S)-4-Hydroxy-2,3,4,5-tetrahydrodipicolinate + NADPH + H+ (R04199, EC 1.17.1.8). Catalysed by 4-hydroxy-tetrahydrodipicolinate reductase: dapB.
Step 5: 2,3,4,5-Tetrahydrodipicolinate => N-Succinyl-2-L-amino-6-oxoheptanedioate. Reaction R04365.
Step 6: N-Succinyl-2-L-amino-6-oxoheptanedioate => N-Succinyl-LL-2,6-diaminoheptanedioate. N-Succinyl-LL-2,6-diaminoheptanedioate + 2-Oxoglutarate <=> N-Succinyl-2-L-amino-6-oxoheptanedioate + L-Glutamate (R04475, EC 2.6.1.17). Catalysed by acetylornithine/N-succinyldiaminopimelate aminotransferase: KGD87_04180; N-succinyldiaminopimelate aminotransferase: KGD87_07955.
Step 7: N-Succinyl-LL-2,6-diaminoheptanedioate => LL-2,6-Diaminoheptanedioate. N-Succinyl-LL-2,6-diaminoheptanedioate + H2O <=> Succinate + LL-2,6-Diaminoheptanedioate (R02734, EC 3.5.1.18). Catalysed by succinyl-diaminopimelate desuccinylase: dapE (KGD87_22780).
Step 8: LL-2,6-Diaminoheptanedioate <=> meso-2,6-Diaminoheptanedioate (R02735, EC 5.1.1.7). Catalysed by diaminopimelate epimerase: dapF (KGD87_14840).
Step 9: meso-2,6-Diaminoheptanedioate => L-Lysine. Reaction R00451.

Serine biosynthesis, glycerate-3P => serine (module M00020, partly present)
Step 1: 3-Phospho-D-glycerate <=> 3-Phosphonooxypyruvate. Reaction R01513.
Step 2: 3-Phosphonooxypyruvate <=> O-Phospho-L-serine. O-Phospho-L-serine + 2-Oxoglutarate <=> 3-Phosphonooxypyruvate + L-Glutamate (R04173, EC 2.6.1.52). Catalysed by phosphoserine aminotransferase: serC (KGD87_14295).
Step 3: O-Phospho-L-serine => L-Serine. O-Phospho-L-serine + H2O <=> L-Serine + Orthophosphate (R00582, EC 3.1.3.3). Catalysed by phosphoserine phosphatase: serB (KGD87_32265).

Arginine biosynthesis, ornithine => arginine (module M00844, partly present)
Step 1: Carbamoyl phosphate + L-Ornithine => L-Citrulline. Reaction R01398.
Step 2: L-Citrulline + L-Aspartate => N-(L-Arginino)succinate. ATP + L-Citrulline + L-Aspartate <=> AMP + Diphosphate + N-(L-Arginino)succinate (R01954, EC 6.3.4.5). Catalysed by argininosuccinate synthase: argG (KGD87_15085).
Step 3: N-(L-Arginino)succinate => L-Arginine + Fumarate. N-(L-Arginino)succinate <=> Fumarate + L-Arginine (R01086, EC 4.3.2.1). Catalysed by argininosuccinate lyase: argH (KGD87_15080).

Further reactions
* L-Aspartate 4-semialdehyde => L-Homoserine. L-Homoserine + NAD+ <=> L-Aspartate 4-semialdehyde + NADH + H+ (R01773, EC 1.1.1.3). Catalysed by bifunctional aspartokinase / homoserine dehydrogenase 1: thrA.
* L-Aspartate 4-semialdehyde => L-Homoserine. L-Homoserine + NADP+ <=> L-Aspartate 4-semialdehyde + NADPH + H+ (R01775, EC 1.1.1.3). Catalysed by bifunctional aspartokinase / homoserine dehydrogenase 1: thrA.
* N-Acetyl-L-glutamate => N-Acetyl-L-glutamate 5-phosphate. ATP + N-Acetyl-L-glutamate <=> ADP + N-Acetyl-L-glutamate 5-phosphate (R02649, EC 2.7.2.8). Catalysed by acetylglutamate kinase: argB (KGD87_15070).
* N-Acetyl-L-glutamate 5-semialdehyde => N-Acetylornithine. N-Acetylornithine + 2-Oxoglutarate <=> N-Acetyl-L-glutamate 5-semialdehyde + L-Glutamate (R02283, EC 2.6.1.11). Catalysed by acetylornithine/N-succinyldiaminopimelate aminotransferase: KGD87_04180.
* Glycerone phosphate <=> D-Glyceraldehyde 3-phosphate. D-Glyceraldehyde 3-phosphate <=> Glycerone phosphate (R01015, EC 5.3.1.1). Catalysed by triosephosphate isomerase (TIM): tpiA (KGD87_03275).
* D-Glyceraldehyde 3-phosphate <=> 3-Phospho-D-glyceroyl phosphate. D-Glyceraldehyde 3-phosphate + Orthophosphate + NAD+ <=> 3-Phospho-D-glyceroyl phosphate + NADH + H+ (R01061, EC 1.2.1.12). Catalysed by glyceraldehyde 3-phosphate dehydrogenase (phosphorylating): gap (KGD87_03265).
* Phosphoenolpyruvate => Pyruvate. ATP + Pyruvate <=> ADP + Phosphoenolpyruvate (R00200, EC 2.7.1.40). Catalysed by pyruvate kinase: pyk (KGD87_06720), pyk (KGD87_20505).
* L-Threonine => 2-Oxobutanoate. L-Threonine <=> 2-Oxobutanoate + Ammonia (R00996, EC 4.3.1.19). Catalysed by threonine dehydratase: ilvA (KGD87_18560).
* L-Methionine => S-Adenosyl-L-methionine. Orthophosphate + Diphosphate + S-Adenosyl-L-methionine <=> ATP + L-Methionine + H2O (R00177, EC 2.5.1.6). Catalysed by S-adenosylmethionine synthetase: metK (KGD87_21455).
* LysW-gamma-L-alpha-aminoadipyl 6-phosphate => LysW-gamma-L-alpha-aminoadipate 6-semialdehyde. LysW-gamma-L-alpha-aminoadipyl 6-phosphate + NADPH + H+ <=> LysW-gamma-L-alpha-aminoadipate 6-semialdehyde + NADP+ + Orthophosphate (R09777, EC 1.2.1.103). Catalysed by [amino group carrier protein]-6-phospho-L-2-aminoadipate/5-phospho-L-glutamate reductase: argC (KGD87_15095).
* D-Ribulose 5-phosphate <=> D-Ribose 5-phosphate. D-Ribose 5-phosphate <=> D-Ribulose 5-phosphate (R01056, EC 5.3.1.6). Catalysed by ribose 5-phosphate isomerase A: rpiA (KGD87_16675).
* LysW-L-glutamyl 5-phosphate => LysW-L-glutamate 5-semialdehyde. LysW-L-glutamyl 5-phosphate + NADPH + H+ <=> LysW-L-glutamate 5-semialdehyde + NADP+ + Orthophosphate (R10931, EC 1.2.1.106). Catalysed by [amino group carrier protein]-6-phospho-L-2-aminoadipate/5-phospho-L-glutamate reductase: argC.
* L-Glutamate => L-Glutamyl 5-phosphate. ATP + L-Glutamate <=> ADP + L-Glutamyl 5-phosphate (R00239, EC 2.7.2.11). Catalysed by glutamate 5-kinase: proB (KGD87_33345).
* Isocitrate => 2-Oxoglutarate. Isocitrate + NADP+ <=> 2-Oxoglutarate + CO2 + NADPH + H+ (R00267, EC 1.1.1.42). Catalysed by isocitrate dehydrogenase: icd (KGD87_06835).
* L-Histidinol phosphate => L-Histidinol. L-Histidinol phosphate + H2O <=> L-Histidinol + Orthophosphate (R03013, EC 3.1.3.15). Catalysed by histidinol-phosphatase: hisN (KGD87_10245).
* L-Threonine <=> Glycine. L-Threonine <=> Glycine + Acetaldehyde (R00751, EC 4.1.2.48). Catalysed by threonine aldolase: ltaE (KGD87_33785).
* L-Serine => Pyruvate. L-Serine <=> Pyruvate + Ammonia (R00220, EC 4.3.1.19). Catalysed by threonine dehydratase: ilvA.
* L-Histidinol => L-Histidine. L-Histidinol + 2 NAD+ + H2O <=> L-Histidine + 2 NADH + 2 H+ (R01158, EC 1.1.1.23). Catalysed by histidinol dehydrogenase: hisD (KGD87_10275).

Modules complete in this genome
* Citrate cycle, first carbon oxidation, oxaloacetate => 2-oxoglutarate (M00010)
* Pentose phosphate pathway, non-oxidative phase, fructose-6P => ribose-5P (M00007)
* Lysine biosynthesis, succinyl-DAP pathway, aspartate => lysine (M00016)
